Gut microbiome atlas model msp_1221: Phenylalanine, tyrosine and tryptophan biosynthesis
Organism: [Mycoplasma] sp. CAG:776 (metagenomic species pangenome msp_1221)
8 reactions.
The model file names no subsystems; reactions are grouped by the subsystem or pathway that their identifiers have in BiGG, VMH, KEGG or MetaCyc, so a group may be only a fragment of its pathway.

1. Phosphoenolpyruvate:D-erythrose-4-phosphate, EC 2.5.1.54, 4.1.2.15
   H2O + Phosphoenolpyruvate + D-Erythrose4-phosphate → Phosphate + H+ + DAHP  (cytosol)

2. 2-Dehydro-3-deoxy-D-arabino-heptonate 7-phosphate phosphate-lyase, EC 4.2.3.4, 4.6.1.3
   DAHP → Phosphate + H+ + 5-Dehydroquinate  (cytosol)

3. 3-Dehydroquinate hydro-lyase, EC 4.2.1.10
   5-Dehydroquinate → H2O + 3-Dehydroshikimate  (cytosol)

4. Shikimate:NADP+ 5-oxidoreductase, EC 1.1.1.25, 1.1.1.282
   NADP + Shikimate ⇌ NADPH + H+ + 3-Dehydroshikimate  (cytosol)

5. ATP:shikimate 3-phosphotransferase, EC 2.7.1.71
   ATP + Shikimate → ADP + 3-phosphoshikimate  (cytosol)

6. Phosphoenolpyruvate:3-phosphoshikimate, EC 2.5.1.19
   Phosphoenolpyruvate + 3-phosphoshikimate ⇌ Phosphate + H+ + 5-O--1-Carboxyvinyl-3-phosphoshikimate  (cytosol)

7. 5-O-(1-Carboxyvinyl)-3-phosphoshikimate phosphate-lyase, EC 4.2.3.5
   5-O--1-Carboxyvinyl-3-phosphoshikimate → Phosphate + H+ + Chorismate  (cytosol)

8. Chorismate pyruvatemutase, EC 5.4.99.5
   Chorismate → Prephenate  (cytosol)